One subsystem of AGORA 1.03 Capnocytophaga ochracea DSM 7271, a genome-scale metabolic model of Capnocytophaga ochracea DSM 7271: 20 reactions and 17 genes.

- Citrate <=> Isocitrate in the cytosol. Aconitase (EC 4.2.1.3), encoded by 521097.5.peg.948.
- cis-Aconitate + H2O <=> Isocitrate in the cytosol. aconitase (half-reaction B, Isocitrate hydro-lyase) (EC 4.2.1.3), encoded by unknown gene and g.1959.peg.2141.
- Isocitrate + NADP+ => 2-Oxoglutarate + CO2 + NADPH in the cytosol. Isocitrate Dehydrogenase (NADP), encoded by 521097.5.peg.947.
- 2-Oxoglutarate + H+ + Thiamine diphosphate => 3-Carboxy-1-hydroxypropyl-ThPP + CO2 in the cytosol. 2-oxoglutarate dehydrogenase, encoded by g.1959.peg.69.
- 3-Carboxy-1-hydroxypropyl-ThPP + lipoamide <=> S-Succinyldihydrolipoamide + Thiamine diphosphate in the cytosol. 3-Carboxy-1-hydroxypropyl-ThPP:lipoamide, encoded by g.1959.peg.69.
- Citrate <=> cis-Aconitate + H2O in the cytosol. aconitase (half-reaction A, Citrate hydro-lyase) (EC 4.2.1.3), encoded by unknown gene and g.1959.peg.2141.
- Citrate + CoA + H+ <=> Acetyl-CoA + H2O + Oxaloacetate in the cytosol. Oxaloacetate synthase, reversible, encoded by 521097.5.peg.946.
- (S)-malate(2-) + NAD+ <=> H+ + NADH + Oxaloacetate in the cytosol. Malate Dehydrogenase (EC 1.1.1.299, 1.1.1.37), encoded by 521097.5.peg.1668.
- ITP(3-) + Oxaloacetate => CO2 + IDP(3-) + Phosphoenolpyruvate in the cytosol. ITP oxaloacetate carboxy lyase adding ITP phosphoenolpyruvate forming, irreversible, encoded by g.1959.peg.365.
- ATP + Oxaloacetate <=> ADP + CO2 + Phosphoenolpyruvate in the cytosol. phosphoenolpyruvate carboxykinase, encoded by 521097.5.peg.1930.
- FADH2 + Ubiquinone-8 <=> FAD + Ubiquinol-8 in the cytosol. succinate dehyrdogenase, encoded by g.1959.peg.1555 and g.1959.peg.1621.
- Fumarate + Menaquinol 8 => Menaquinone 8 + Succinate in the cytosol. fumarate reductase, encoded by 521097.5.peg.233 and 521097.5.peg.234 and 521097.5.peg.235.
- Menaquinone 8 + Succinate => Fumarate + Menaquinol 8 in the cytosol. succinate dehydrogenase (irreversible) (menaquinone8), encoded by 521097.5.peg.233 and 521097.5.peg.234 and 521097.5.peg.235.
- 2-Demethylmenaquinol 8 + Fumarate => 2-Demethylmenaquinone 8 + Succinate in the cytosol. fumarate reductase (EC 1.3.99.1), encoded by 521097.5.peg.233 and 521097.5.peg.234 and 521097.5.peg.235.
- FAD + Succinate <=> FADH2 + Fumarate in the cytosol. succinate dehydrogenase (EC 1.3.5.1), encoded by unknown gene and g.1959.peg.1555 and g.1959.peg.1621.
- Fumarate + Ubiquinol-8 => Ubiquinone-8 + Succinate in the cytosol. fumarate reductase, no gene assigned.
- Ubiquinone-8 + Succinate => Fumarate + Ubiquinol-8 in the cytosol. succinate dehydrogenase (irreversible), encoded by 521097.5.peg.233 and 521097.5.peg.234 and 521097.5.peg.235.
- Fumarate + H2O <=> (S)-malate(2-) in the cytosol. Fumarase (EC 4.2.1.2), encoded by 521097.5.peg.2034.
- ATP + CoA + Succinate <=> ADP + phosphate + Succinyl-CoA in the cytosol. succinyl-CoA synthetase (ADP-forming) (EC 6.2.1.5), encoded by 521097.5.peg.1708 or 521097.5.peg.54.
- dihydrolipoamide + Succinyl-CoA => S-Succinyldihydrolipoamide + CoA in the cytosol. succinyl-CoA:enzyme N6-(dihydrolipoyl)lysine S-succinyltransferase, irreversible, encoded by g.1959.peg.857.

Genes: g.1959.peg.69, 521097.5.peg.948, g.1959.peg.2141, 521097.5.peg.233, 521097.5.peg.234, 521097.5.peg.235, 521097.5.peg.2034, 521097.5.peg.947, 521097.5.peg.1668, g.1959.peg.365, 521097.5.peg.946, 521097.5.peg.1930, g.1959.peg.1555, g.1959.peg.1621, 521097.5.peg.1708, 521097.5.peg.54, g.1959.peg.857

Subsystem: Citric acid cycle